One subsystem of AGORA2 Staphylococcus aureus 930918 3, a genome-scale metabolic model of Staphylococcus aureus 930918 3, version 2.01: 5 reactions and 3 genes.

- H2O + Sucrose 6-phosphate → D-Fructose + D-Glucose 6-phosphate in the cytosol. beta-fructofuranosidase (EC 3.2.1.26), no gene assigned.
- H2O + Maltose → 2 D-glucose in the cytosol. Alpha-Glucosidase (EC 3.2.1.20), encoded by SA930_RS01380.
- H2O + Maltose 6-phosphate → D-Glucose 6-phosphate + D-glucose in the cytosol. maltose-6-phosphate hydrolase (EC 3.2.1.122), no gene assigned.
- Acetyl-CoA + Maltose ⇌ Acetyl-maltose + CoA in the cytosol. maltose O-acetyltransferase (EC 2.3.1.79), encoded by SA930_RS02200.
- H2O + alpha,alpha-Trehalose 6-phosphate → D-Glucose 6-phosphate + D-glucose in the cytosol. trehalose-6-phosphate hydrolase (EC 3.2.1.93), encoded by SA930_RS05480.

Subsystem: Starch and sucrose metabolism